AGORA2 Enterococcus faecalis MMH594: Squalene and cholesterol synthesis
Organism: Enterococcus faecalis MMH594
7 reactions and 14 genes.

1. (2E,6E)-farnesyl-diphosphate diphosphate-lyase(alpha-farnesene-forming)
   Farnesyl diphosphate <=> alpha-Farnesene + Diphosphate  (cytosol)
   Genes: EFMMH594_RS04895 or WP_002357582.1

2. Hydroxymethylglutaryl CoA reductase (ir), EC 1.1.1.88
   2 proton + Hydroxymethylglutaryl-CoA + 2 Nicotinamide adenine dinucleotide - reduced => Coenzyme A + (R)-mevalonate + 2 Nicotinamide adenine dinucleotide  (cytosol)
   Genes: EFMMH594_RS03620

3. Mevalonate Kinase (ATP) Cytosol
   ATP + (R)-mevalonate => (R)-5-phosphonatomevalonate(3-) + ADP + proton  (cytosol)
   Genes: (EFMMH594_RS11065 or WP_002379181.1) or (WP_025191476.1 or EFMMH594_RS13980)

4. Phosphomevalonate Kinase, Cytosol
   (R)-5-phosphonatomevalonate(3-) + ATP => (R)-5-Diphosphomevalonate + ADP  (cytosol)
   Genes: WP_002355777.1 or EFMMH594_RS11055

5. Diphosphomevalonate Decarboxylase, Cytosol
   (R)-5-Diphosphomevalonate + ATP => ADP + Carbon dioxide + Isopentenyl diphosphate + hydrogenphosphate  (cytosol)
   Genes: EFMMH594_RS11060 or WP_011109469.1

6. Isopentenyl-Diphosphate D-Isomerase, EC 5.3.3.2
   Isopentenyl diphosphate <=> Dimethylallyl diphosphate  (cytosol)
   Genes: EFMMH594_RS11050

7. Hydroxymethylglutaryl CoA synthase, EC 2.3.3.10
   Coenzyme A + proton + Hydroxymethylglutaryl-CoA <=> Acetoacetyl-CoA + Acetyl-CoA + Water  (cytosol)
   Genes: WP_002361740.1 or EFMMH594_RS03610

Genes: EFMMH594_RS11060, WP_011109469.1, EFMMH594_RS04895, WP_002357582.1, EFMMH594_RS03620, WP_002361740.1, EFMMH594_RS03610, EFMMH594_RS11050, EFMMH594_RS11065, WP_002379181.1, WP_025191476.1, EFMMH594_RS13980, WP_002355777.1, EFMMH594_RS11055